One subsystem of Gut microbiome atlas model msp_0287, a genome-scale metabolic model of Alistipes ihumii (metagenomic species pangenome msp_0287): 4 reactions.
The model file names no subsystems; reactions are grouped by the subsystem or pathway that their identifiers have in BiGG, VMH, KEGG or MetaCyc, so a group may be only a fragment of its pathway.

1. octanoyl-[acp]:protein N6-octanoyltransferase, EC 2.3.1.181
   Octanoyl-ACP + Apoprotein → H+ + ACP + Protein N6-(octanoyl)lysine  (cytosol)

2. protein N6-(octanoyl)lysine:sulfur sulfurtransferase, EC 2.8.1.8
   2 S-Adenosyl-L-methionine + 2 S + Protein N6-(octanoyl)lysine → 2 L-Methionine + 2 5'-Deoxyadenosine + Protein N6-(lipoyl)lysine  (cytosol)

3. ATP:lipoate adenylyltransferase, EC 2.7.7.63
   ATP + H+ + Lipoate ⇌ PPi + Lipoyl-AMP  (cytosol)

4. rxn07585, EC 2.7.7.63
   Lipoyl-AMP + Apoprotein → AMP + H+ + Protein N6-(lipoyl)lysine  (cytosol)

Subsystem: Lipoic acid metabolism